Cardiolipin Biosynthesis CL(14:0/i-15:0/a-21:0/i-24:0) (SMP0277838)

Organism: Mus musculus
Category: Metabolite Pathway / Metabolic

Description
Cardiolipin (CL) is an important component of the inner mitochondrial membrane where it constitutes about 20% of the total lipid composition. It is essential for the optimal function of numerous enzymes that are involved in mitochondrial energy metabolism (Wikipedia). Cardiolipin biosynthesis occurs mainly in the mitochondria, but there also exists an alternative synthesis route for CDP-diacylglycerol that takes place in the endoplasmic reticulum. This second route may supplement this pathway. All membrane-localized enzymes are coloured dark green in the image. First, dihydroxyacetone phosphate (or glycerone phosphate) from glycolysis is used by the cytosolic enzyme glycerol-3-phosphate dehydrogenase [NAD(+)] to synthesize sn-glycerol 3-phosphate. Second, the mitochondrial outer membrane enzyme glycerol-3-phosphate acyltransferase esterifies an acyl-group to the sn-1 position of sn-glycerol 3-phosphate to form 1-acyl-sn-glycerol 3-phosphate (lysophosphatidic acid or LPA). Third, the enzyme 1-acyl-sn-glycerol-3-phosphate acyltransferase converts LPA into phosphatidic acid (PA or 1,2-diacyl-sn-glycerol 3-phosphate) by esterifying an acyl-group to the sn-2 position of the glycerol backbone. PA is then transferred to the inner mitochondrial membrane to continue cardiolipin synthesis. Fourth, magnesium-dependent phosphatidate cytidylyltransferase catalyzes the conversion of PA into CDP-diacylglycerol. Fifth, CDP-diacylglycerol--glycerol-3-phosphate 3-phosphatidyltransferase synthesizes phosphatidylglycerophosphate (PGP). Sixth, phosphatidylglycerophosphatase and protein-tyrosine phosphatase dephosphorylates PGP to form phosphatidylglycerol (PG). Last, cardiolipin synthase catalyzes the synthesis of cardiolipin by transferring a phosphatidyl group from a second CDP-diacylglycerol to PG. It requires a divalent metal cation cofactor.

References
PMID 3027100, PMID 3755721, PMID 3015943, PMID 1721057, PMID 16682971, PMID 16141072